# Nucleotide metabolism - Actinomyces naeslundii
KEGG pathway ane01232
Organism: Actinomyces naeslundii (Prokaryotes > Bacteria > Actinomycetota > Actinomyces)
Derived from the reference map by orthology, which does not show that the pathway is active here.
Class: Pathway map

## Deoxyribonucleotide biosynthesis, ADP/GDP/CDP/UDP => dATP/dGTP/dCTP/dUTP (module M00053, complete in this genome)
1) ADP => dADP. dADP + Thioredoxin disulfide + H2O <=> Thioredoxin + ADP (R02017, EC 1.17.4.1). Catalysed by ribonucleoside-diphosphate reductase alpha chain: nrdE2 (ATCC27039_22940); ribonucleoside-diphosphate reductase beta chain: nrdF2 (ATCC27039_22820).
2) dADP <=> dATP. ATP + dADP <=> ADP + dATP (R01137, EC 2.7.4.6). Catalysed by nucleoside-diphosphate kinase: ndk (ATCC27039_13280).
3) New starting compound: GDP => dGDP. dGDP + Thioredoxin disulfide + H2O <=> GDP + Thioredoxin (R02019, EC 1.17.4.1). Catalysed by ribonucleoside-diphosphate reductase alpha chain: nrdE2; ribonucleoside-diphosphate reductase beta chain: nrdF2.
4) dGDP <=> dGTP. ATP + dGDP <=> ADP + dGTP (R01857, EC 2.7.4.6). Catalysed by nucleoside-diphosphate kinase: ndk.
5) New starting compound: CDP => dCDP. dCDP + Thioredoxin disulfide + H2O <=> Thioredoxin + CDP (R02024, EC 1.17.4.1). Catalysed by ribonucleoside-diphosphate reductase alpha chain: nrdE2; ribonucleoside-diphosphate reductase beta chain: nrdF2.
6) dCDP <=> dCTP. ATP + dCDP <=> ADP + dCTP (R02326, EC 2.7.4.6). Catalysed by nucleoside-diphosphate kinase: ndk.
7) New starting compound: UDP <=> dUDP. dUDP + Thioredoxin disulfide + H2O <=> Thioredoxin + UDP (R02018, EC 1.17.4.1). Catalysed by ribonucleoside-diphosphate reductase alpha chain: nrdE2; ribonucleoside-diphosphate reductase beta chain: nrdF2.
8) dUDP <=> dUTP. ATP + dUDP <=> ADP + dUTP (R02331, EC 2.7.4.6). Catalysed by nucleoside-diphosphate kinase: ndk.

## Guanine ribonucleotide biosynthesis, IMP => GDP,GTP (module M00050, complete in this genome)
1) IMP => Xanthosine 5'-phosphate. IMP + NAD+ + H2O <=> Xanthosine 5'-phosphate + NADH + H+ (R01130, EC 1.1.1.205). Catalysed by IMP dehydrogenase: guaB (ATCC27039_02410), ATCC27039_02440.
2) Xanthosine 5'-phosphate => GMP. ATP + Xanthosine 5'-phosphate + Ammonia <=> AMP + Diphosphate + GMP (R01230, EC 6.3.5.2). Catalysed by GMP synthase (glutamine-hydrolysing): guaA (ATCC27039_02850), ATCC27039_20970, ATCC27039_21490. Alternatively: ATP + Xanthosine 5'-phosphate + L-Glutamine + H2O <=> AMP + Diphosphate + GMP + L-Glutamate (R01231, EC 6.3.5.2). Catalysed by GMP synthase (glutamine-hydrolysing): guaA, ATCC27039_20970, ATCC27039_21490.
3) GMP <=> GDP. ATP + GMP <=> ADP + GDP (R00332, EC 2.7.4.8). Catalysed by guanylate kinase: gmk (ATCC27039_09870).
4) GDP <=> GTP. ATP + GDP <=> ADP + GTP (R00330, EC 2.7.4.6). Catalysed by nucleoside-diphosphate kinase: ndk.

## Pyrimidine ribonucleotide biosynthesis, UMP => UDP/UTP,CDP/CTP (module M00052, complete in this genome)
1) UMP <=> UDP. ATP + UMP <=> ADP + UDP (R00158, EC 2.7.4.22). Catalysed by uridylate kinase: pyrH (ATCC27039_12920).
2) UDP <=> UTP. ATP + UDP <=> ADP + UTP (R00156, EC 2.7.4.6). Catalysed by nucleoside-diphosphate kinase: ndk.
3) UTP => CTP. ATP + UTP + Ammonia <=> ADP + Orthophosphate + CTP (R00571, EC 6.3.4.2). Catalysed by CTP synthase: pyrG (ATCC27039_11420). Alternatively: ATP + UTP + L-Glutamine + H2O <=> ADP + Orthophosphate + CTP + L-Glutamate (R00573, EC 6.3.4.2). Catalysed by CTP synthase: pyrG.
4) CTP <=> CDP. ATP + CDP <=> ADP + CTP (R00570, EC 2.7.4.6). Catalysed by nucleoside-diphosphate kinase: ndk.

## Adenine ribonucleotide biosynthesis, IMP => ADP,ATP (module M00049, complete in this genome)
1) IMP => N6-(1,2-Dicarboxyethyl)-AMP. GTP + IMP + L-Aspartate <=> GDP + Orthophosphate + N6-(1,2-Dicarboxyethyl)-AMP (R01135, EC 6.3.4.4). Catalysed by adenylosuccinate synthase: purA (ATCC27039_19100).
2) N6-(1,2-Dicarboxyethyl)-AMP => AMP. N6-(1,2-Dicarboxyethyl)-AMP <=> Fumarate + AMP (R01083, EC 4.3.2.2). Catalysed by adenylosuccinate lyase: ATCC27039_22250.
3) AMP <=> ADP. ATP + AMP <=> 2 ADP (R00127, EC 2.7.4.3). Catalysed by adenylate kinase: adk (ATCC27039_01900).
4) ADP <=> ATP. ATP + NDP <=> ADP + Nucleoside triphosphate (R00331, EC 2.7.4.6). Catalysed by nucleoside-diphosphate kinase: ndk.

## Pyrimidine deoxyribonucleotide biosynthesis, UDP => dTTP (module M00938, partly present)
1) UDP <=> dUDP. Reaction R02018 (nrdE2, nrdF2), as in step 7 of module M00053.
2) dUDP <=> dUTP. Reaction R02331 (ndk), as in step 8 of module M00053.
3) dUTP => dUMP. Reaction R02100. No gene is listed for this step.
4) dUMP => dTMP. dUMP + 5,10-Methylenetetrahydrofolate <=> Dihydrofolate + dTMP (R02101, EC 2.1.1.45). Catalysed by thymidylate synthase: thyA (ATCC27039_04270).
5) dTMP => dTDP. ATP + dTMP <=> ADP + dTDP (R02094, EC 2.7.4.9). Catalysed by dTMP kinase: ATCC27039_19850.
6) dTDP <=> dTTP. ATP + dTDP <=> ADP + dTTP (R02093, EC 2.7.4.6). Catalysed by nucleoside-diphosphate kinase: ndk.

## Adenine ribonucleotide degradation, AMP => Urate (module M00958, partly present)
1) AMP => IMP. Reaction R00181. No gene is listed for this step.
2) IMP => Inosine. IMP + H2O <=> Inosine + Orthophosphate (R01126, EC 3.1.3.5). Catalysed by 5'-nucleotidase: ATCC27039_18680.
3) From the substrate of step 1: AMP => Adenosine. AMP + H2O <=> Adenosine + Orthophosphate (R00183, EC 3.1.3.5). Catalysed by 5'-nucleotidase: ATCC27039_18680.
4) Adenosine => Inosine. Adenosine + H2O <=> Inosine + Ammonia (R01560, EC 3.5.4.4). Catalysed by adenosine deaminase: ATCC27039_01470.
5) Inosine <=> Hypoxanthine. Inosine + Orthophosphate <=> Hypoxanthine + alpha-D-Ribose 1-phosphate (R01863, EC 2.4.2.1). Catalysed by purine-nucleoside phosphorylase: punA (ATCC27039_04110), ATCC27039_21500; purine-nucleoside phosphorylase: deoD (ATCC27039_06710).
6) Hypoxanthine => Xanthine. Reaction R01768 or R01769. No gene is listed for this step.
7) Xanthine => Urate. Reaction R02103 or R02107. No gene is listed for this step.

## Guanine ribonucleotide degradation, GMP => Urate (module M00959, partly present)
1) GMP => Guanosine. GMP + H2O <=> Guanosine + Orthophosphate (R01227, EC 3.1.3.5). Catalysed by 5'-nucleotidase: ATCC27039_18680.
2) Guanosine <=> Guanine. Guanosine + Orthophosphate <=> Guanine + alpha-D-Ribose 1-phosphate (R02147, EC 2.4.2.1). Catalysed by purine-nucleoside phosphorylase: punA, ATCC27039_21500; purine-nucleoside phosphorylase: deoD.
3) Guanine => Xanthine. Reaction R01676. No gene is listed for this step.
4) Xanthine => Urate. Reaction R02103 or R02107. No gene is listed for this step.

## Further reactions
- Adenine <=> AMP. AMP + Diphosphate <=> Adenine + 5-Phospho-alpha-D-ribose 1-diphosphate (R00190, EC 2.4.2.7). Catalysed by adenine phosphoribosyltransferase: apt (ATCC27039_10360).
- Hypoxanthine => IMP. IMP + Diphosphate <=> Hypoxanthine + 5-Phospho-alpha-D-ribose 1-diphosphate (R01132, EC 2.4.2.8). Catalysed by hypoxanthine phosphoribosyltransferase: ATCC27039_00630.
- dGTP => Deoxyguanosine. dGTP + H2O <=> Deoxyguanosine + Triphosphate (R01856, EC 3.1.5.1). Catalysed by dGTPase: dgt (ATCC27039_11110).
- dGMP => Deoxyguanosine. dGMP + H2O <=> Deoxyguanosine + Orthophosphate (R01968, EC 3.1.3.5). Catalysed by 5'-nucleotidase: ATCC27039_18680.
- Deoxyguanosine <=> Guanine. Deoxyguanosine + Orthophosphate <=> Guanine + 2-Deoxy-D-ribose 1-phosphate (R01969, EC 2.4.2.1). Catalysed by purine-nucleoside phosphorylase: punA, ATCC27039_21500; purine-nucleoside phosphorylase: deoD.
- Guanine => GMP. GMP + Diphosphate <=> Guanine + 5-Phospho-alpha-D-ribose 1-diphosphate (R01229, EC 2.4.2.8). Catalysed by hypoxanthine phosphoribosyltransferase: ATCC27039_00630.
- dGMP <=> dGDP. ATP + dGMP <=> ADP + dGDP (R02090, EC 2.7.4.8). Catalysed by guanylate kinase: gmk.
- Uracil => UMP. UMP + Diphosphate <=> Uracil + 5-Phospho-alpha-D-ribose 1-diphosphate (R00966, EC 2.4.2.9). Catalysed by uracil phosphoribosyltransferase: upp (ATCC27039_21650); pyrimidine operon attenuation protein / uracil phosphoribosyltransferase: pyrR (ATCC27039_09940).
- UMP => Uridine. UMP + H2O <=> Uridine + Orthophosphate (R00963, EC 3.1.3.5). Catalysed by 5'-nucleotidase: ATCC27039_18680.
- CMP => Cytidine. CMP + H2O <=> Cytidine + Orthophosphate (R00511, EC 3.1.3.5). Catalysed by 5'-nucleotidase: ATCC27039_18680.
- Cytidine => Uridine. Cytidine + H2O <=> Uridine + Ammonia (R01878, EC 3.5.4.5). Catalysed by cytidine deaminase: ATCC27039_03790, ATCC27039_08660.
- dUMP => dUDP. ATP + dUMP <=> ADP + dUDP (R02098, EC 2.7.4.9). Catalysed by dTMP kinase: ATCC27039_19850.
- dUMP => Deoxyuridine. dUMP + H2O <=> Deoxyuridine + Orthophosphate (R02102, EC 3.1.3.5). Catalysed by 5'-nucleotidase: ATCC27039_18680.
- Deoxyuridine => dUMP. ATP + Deoxyuridine <=> ADP + dUMP (R02099, EC 2.7.1.21). Catalysed by thymidine kinase: ATCC27039_08230.
- dCMP => Deoxycytidine. dCMP + H2O <=> Deoxycytidine + Orthophosphate (R01664, EC 3.1.3.5). Catalysed by 5'-nucleotidase: ATCC27039_18680.
- Deoxycytidine => Deoxyuridine. Deoxycytidine + H2O <=> Deoxyuridine + Ammonia (R02485, EC 3.5.4.5). Catalysed by cytidine deaminase: ATCC27039_03790, ATCC27039_08660.
- dCTP => dUTP. dCTP + H2O <=> dUTP + Ammonia (R02325, EC 3.5.4.13). Catalysed by dCTP deaminase: dcd (ATCC27039_19300).
- dTMP => Thymidine. dTMP + H2O <=> Thymidine + Orthophosphate (R01569, EC 3.1.3.5). Catalysed by 5'-nucleotidase: ATCC27039_18680.
- Thymidine => dTMP. ATP + Thymidine <=> ADP + dTMP (R01567, EC 2.7.1.21). Catalysed by thymidine kinase: ATCC27039_08230.
- Thymidine <=> Thymine. Thymidine + Orthophosphate <=> Thymine + 2-Deoxy-D-ribose 1-phosphate (R01570, EC 2.4.2.4). Catalysed by thymidine phosphorylase: deoA (ATCC27039_03800).
- dTTP => dTMP. dTTP + H2O <=> dTMP + Diphosphate (R11323, EC 3.6.1.-). Catalysed by nucleoside triphosphate pyrophosphatase: ATCC27039_16730.
- Adenosine <=> Adenine. Adenosine + Orthophosphate <=> Adenine + alpha-D-Ribose 1-phosphate (R01561, EC 2.4.2.1). Catalysed by purine-nucleoside phosphorylase: punA, ATCC27039_21500; purine-nucleoside phosphorylase: deoD.
- Xanthine => Xanthosine 5'-phosphate. Xanthosine 5'-phosphate + Diphosphate <=> Xanthine + 5-Phospho-alpha-D-ribose 1-diphosphate (R02142, EC 2.4.2.8). Catalysed by hypoxanthine phosphoribosyltransferase: ATCC27039_00630.
- Xanthosine 5'-phosphate => Xanthosine. Xanthosine 5'-phosphate + H2O <=> Xanthosine + Orthophosphate (R02719, EC 3.1.3.5). Catalysed by 5'-nucleotidase: ATCC27039_18680.
- Xanthosine <=> Xanthine. Xanthosine + Orthophosphate <=> Xanthine + alpha-D-Ribose 1-phosphate (R02297, EC 2.4.2.1). Catalysed by purine-nucleoside phosphorylase: punA, ATCC27039_21500; purine-nucleoside phosphorylase: deoD.
- ATP => dATP. ATP + Formate <=> dATP + CO2 + H2O (R11634, EC 1.1.98.6). Catalysed by ribonucleoside-triphosphate reductase (formate): ATCC27039_24860.
- GTP => dGTP. GTP + Formate <=> dGTP + CO2 + H2O (R11633, EC 1.1.98.6). Catalysed by ribonucleoside-triphosphate reductase (formate): ATCC27039_24860.
- UTP => UMP. UTP + H2O <=> UMP + Diphosphate (R00662, EC 3.6.1.-). Catalysed by nucleoside triphosphate pyrophosphatase: ATCC27039_16730.
- UTP => dUTP. UTP + Formate <=> dUTP + CO2 + H2O (R11635, EC 1.1.98.6). Catalysed by ribonucleoside-triphosphate reductase (formate): ATCC27039_24860.
- CTP => CMP. CTP + H2O <=> CMP + Diphosphate (R00515, EC 3.6.1.-). Catalysed by nucleoside triphosphate pyrophosphatase: ATCC27039_16730.
- CTP => dCTP. CTP + Formate <=> dCTP + CO2 + H2O (R11636, EC 1.1.98.6). Catalysed by ribonucleoside-triphosphate reductase (formate): ATCC27039_24860.
- XTP => Xanthosine 5'-phosphate. XTP + H2O <=> Xanthosine 5'-phosphate + Diphosphate (R02720, EC 3.6.1.66). Catalysed by XTP/dITP diphosphohydrolase: ATCC27039_05120.
- dIDP <=> dITP. ATP + dIDP <=> ADP + dITP (R03530, EC 2.7.4.6). Catalysed by nucleoside-diphosphate kinase: ndk.
- dITP => 2'-Deoxyinosine 5'-phosphate. dITP + H2O <=> 2'-Deoxyinosine 5'-phosphate + Diphosphate (R03531, EC 3.6.1.66). Catalysed by XTP/dITP diphosphohydrolase: ATCC27039_05120.
- 2'-Deoxyinosine 5'-phosphate => Deoxyinosine. 2'-Deoxyinosine 5'-phosphate + H2O <=> Deoxyinosine + Orthophosphate (R12958, EC 3.1.3.5). Catalysed by 5'-nucleotidase: ATCC27039_18680.
- Deoxyinosine <=> Hypoxanthine. Deoxyinosine + Orthophosphate <=> Hypoxanthine + 2-Deoxy-D-ribose 1-phosphate (R02748, EC 2.4.2.1). Catalysed by purine-nucleoside phosphorylase: punA, ATCC27039_21500; purine-nucleoside phosphorylase: deoD.
- IDP <=> ITP. ATP + IDP <=> ADP + ITP (R00722, EC 2.7.4.6). Catalysed by nucleoside-diphosphate kinase: ndk.
- dAMP <=> dADP. ATP + dAMP <=> ADP + dADP (R01547, EC 2.7.4.3). Catalysed by adenylate kinase: adk.
- dAMP => Deoxyadenosine. dAMP + H2O <=> Deoxyadenosine + Orthophosphate (R02088, EC 3.1.3.5). Catalysed by 5'-nucleotidase: ATCC27039_18680.
- Deoxyadenosine => Deoxyinosine. Deoxyadenosine + H2O <=> Deoxyinosine + Ammonia (R02556, EC 3.5.4.4). Catalysed by adenosine deaminase: ATCC27039_01470.
- Deoxyadenosine <=> Adenine. Deoxyadenosine + Orthophosphate <=> Adenine + 2-Deoxy-D-ribose 1-phosphate (R02557, EC 2.4.2.1). Catalysed by purine-nucleoside phosphorylase: punA, ATCC27039_21500; purine-nucleoside phosphorylase: deoD.

## Modules complete in this genome
- Adenine ribonucleotide biosynthesis, IMP => ADP,ATP (M00049)
- Guanine ribonucleotide biosynthesis, IMP => GDP,GTP (M00050)
- Pyrimidine ribonucleotide biosynthesis, UMP => UDP/UTP,CDP/CTP (M00052)
- Deoxyribonucleotide biosynthesis, ADP/GDP/CDP/UDP => dATP/dGTP/dCTP/dUTP (M00053)
